A KEGG organism pathway
Organism: Pseudomonas sp. DTU12.3 (Prokaryotes > Bacteria > other Gammaproteobacteria > Pseudomonas)
The steps and any description are KEGG's general ones. This genome's genes are matched to them by orthology.
Only part of this genome's gene assignments is listed here.

## Reactions
- Succinate <=> Fumarate. Quinone + Succinate <=> Hydroquinone + Fumarate (R02164, EC 1.3.5.1). Catalysed by succinate dehydrogenase iron-sulfur subunit: sdhB (C2E19_09725).
- Pyruvate => Oxaloacetate. ATP + Pyruvate + HCO3- <=> ADP + Orthophosphate + Oxaloacetate (R00344, EC 6.4.1.1). Catalysed by pyruvate carboxylase subunit B: oadA (C2E19_00665).
- Isocitrate => cis-Aconitate. Isocitrate <=> cis-Aconitate + H2O (R01900, EC 4.2.1.3). Catalysed by aconitate hydratase 2 / 2-methylisocitrate dehydratase: acnB (C2E19_17670).
- cis-Aconitate => Citrate. Citrate <=> cis-Aconitate + H2O (R01325, EC 4.2.1.3). Catalysed by aconitate hydratase 2 / 2-methylisocitrate dehydratase: acnB.

This pathway is Carbon fixation pathways in prokaryotes - Pseudomonas sp. DTU12.3.
KEGG pathway psdu00720
Class: Metabolism > Energy metabolism
